Monoterpenoid biosynthesis in Nocardia donostiensis
Subsystem of 1538463.5 (emmamglass/ProbioticsAndWomensHealth), a genome-scale metabolic model of Nocardia donostiensis. It holds 5 reactions and 5 genes.
The model file names no subsystems; reactions are grouped by the subsystem or pathway that their identifiers have in BiGG, VMH, KEGG or MetaCyc, so a group may be only a fragment of its pathway.
Gene identifiers with a prefix, such as sacg:FDZ84_29705, appear to be sequence matches in KEGG and can belong to other species.

1. (+)-trans-carveol: NAD+ oxidoreductase, EC 1.1.1.275
   (+)-trans-Carveol + NAD <=> Carvol + NADH + H+  (cytosol)
   Genes: sacg:FDZ84_29705 or mnv:MNVI_09910

2. Carveol Dehydrogenase, EC 1.1.1.243
   (-)-trans-Carveol + NADP <=> NADPH + H+ + Carvol  (cytosol)
   Genes: rop:ROP_46670

3. (+)-linalool,NADH:oxygen oxidoreductase (8-hydroxylating), EC 1.14.13.151
   (+)-Linalool + NADH + O2 + H+ => (E)-3,7-Dimethylocta-1,6-diene-3,8-diol + H2O + NAD  (cytosol)
   Genes: sur:STAUR_6105 or pla:Plav_0029

4. 8-hydroxylinalool,NADH:oxygen 8-oxidoreductase, EC 1.14.13.-, 1.14.13.151
   NADH + O2 + H+ + (E)-3,7-Dimethylocta-1,6-diene-3,8-diol => (2E)-6-hydroxy-2,6-dimethylocta-2,7-dienal + 2 H2O + NAD  (cytosol)
   Genes: sur:STAUR_6105 or pla:Plav_0029

5. (-)-linalool,NADH:oxygen oxidoreductase (8-hydroxylating), EC 1.14.13.151
   (-)-3,7-dimethyl-1,6-octadien-3-ol + NADH + O2 + H+ => H2O + NAD + (E)-3,7-Dimethylocta-1,6-diene-3,8-diol  (cytosol)
   Genes: sur:STAUR_6105 or pla:Plav_0029